One subsystem of EMBL GEMs Bradyrhizobium japonicum USDA 6, a genome-scale metabolic model of Bradyrhizobium japonicum USDA 6: 18 reactions and 16 genes.
The model file names no subsystems; reactions are grouped by the subsystem or pathway that their identifiers have in BiGG, VMH, KEGG or MetaCyc, so a group may be only a fragment of its pathway.

reaction | equation | compartment | EC | gene rule | PMID
4-Coumarate:Coa Ligase (AMP-Forming) | ATP + CoA + Trans 4 Hydroxycinnamate -> AMP + Diphosphate + P coumaroyl CoA C30H38N7O18P3S1 | cytosol | 6.2.1.12 | WP_014498288.1 | -
Enoyl CoA hydratasealdolase | H2O + P coumaroyl CoA C30H38N7O18P3S1 -> Acetyl-CoA + 4-Hydroxybenzaldehyde | cytosol | - | - | -
4 hydroxybenzoate NADPHoxygen oxidoreductase  3 hydroxylating | 4-Hydroxybenzoate + H+ + NADPH + O2 -> H2O + NADP+ + 3,4-Dihydroxybenzoate | cytosol | 1.14.13.33 | WP_014498280.1 | -
Protocatechuate 3 4 dioxygenase | O2 + 3,4-Dihydroxybenzoate -> 2 H+ + Cis,cis-Butadiene-1,2,4-tricarboxylate | cytosol | 1.13.11.3 | WP_014497550.1 and WP_014497551.1 | -
MUCCY kt | H+ + Cis,cis-Butadiene-1,2,4-tricarboxylate -> 4-Carboxymuconolactone | cytosol | 5.5.1.2 | WP_014494192.1 | -
4CMLCL kt | H+ + 4-Carboxymuconolactone -> CO2 + 5-Oxo-4,5-dihydrofuran-2-acetate | cytosol | 4.1.1.44 | QIH94_RS15565 [WP_014494190_1] | -
Mucolactone isomerase | Mucolactone <-> 5-Oxo-4,5-dihydrofuran-2-acetate | cytosol | 5.3.3.4 | - | -
3-oxoadipate enol-lactone hydrolase | H2O + 5-Oxo-4,5-dihydrofuran-2-acetate -> H+ + 3-Oxoadipate | cytosol | 3.1.1.24 | WP_014494191.1 | -
Benzoate 1,2-dioxygenase | H+ + NADH + O2 + Benzoate -> NAD+ + Cis-1,2-Dihydroxycyclohexa-3,5-diene-1-carboxylate | cytosol | 1.14.12.10 | WP_014496232.1 and WP_014496307.1 | -
1,2-dihydrodihydroxybenzoate dehydrogenase | NAD+ + Cis-1,2-Dihydroxycyclohexa-3,5-diene-1-carboxylate -> CO2 + NADH + Catechol | cytosol | 1.3.1.25 | WP_014496361.1 | -
Catechol 1,2-dioxygenase; | O2 + Catechol -> 2 H+ + Cis,cis-Muconate | cytosol | 1.13.11.1 | WP_014496499.1 | -
Muconate cycloisomerase | H+ + Cis,cis-Muconate <-> Mucolactone | cytosol | 5.5.1.1 | WP_014491369.1 | -
Coniferyl alcohol dehydrogenase | NAD+ + Coniferol -> H+ + NADH + Coniferyl aldehyde | cytosol | - | - | -
Coniferyl aldehyde dehydrogenase | H2O + NAD+ + Coniferyl aldehyde -> 2 H+ + NADH + Ferulate | cytosol | 1.2.1.68 | WP_014498388.1 | -
Feruloyl coenzyme A synthetase  AMP forming | ATP + CoA + Ferulate -> AMP + Diphosphate + Feruloyl-CoA | cytosol | 6.2.1.34 | WP_014498288.1 | -
Enoyl coa hydratasealdolase | H2O + Feruloyl-CoA -> Acetyl-CoA + Vanillin | cytosol | 4.1.2.41 | - | -
Dehydroshikimate dehydratase | 3-Dehydroshikimate -> H2O + 3,4-Dihydroxybenzoate | cytosol | 4.2.1.118 | WP_014491253.1 | -
Vanillateoxygen oxidoreductase  demethylating | H+ + NADH + O2 + Vanillate -> Formaldehyde + H2O + NAD+ + 3,4-Dihydroxybenzoate | cytosol | 1.14.13.82 | WP_014496309.1 and WP_039228524.1 | -

Subsystem: Aromatic Compounds Degradation, B Ketoadipate pathway